Squalene and cholesterol synthesis in Enterococcus faecalis TX1322
Subsystem of AGORA 1.03 Enterococcus faecalis TX1322, a genome-scale metabolic model of Enterococcus faecalis TX1322. It holds 5 reactions and 5 genes.

reaction | equation | compartment | EC | gene rule | PMID
Hydroxymethylglutaryl CoA synthase | Coenzyme A + proton + Hydroxymethylglutaryl-CoA ⇌ Acetoacetyl-CoA + Acetyl-CoA + Water | cytosol | 2.3.3.10 | 525278.3.peg.665 | -
Mevalonate Kinase (ATP) Cytosol | ATP + (R)-mevalonate → (R)-5-phosphonatomevalonate(3-) + ADP + proton | cytosol | - | 525278.3.peg.1749 | -
Phosphomevalonate Kinase, Cytosol | (R)-5-phosphonatomevalonate(3-) + ATP → (R)-5-Diphosphomevalonate + ADP | cytosol | - | 525278.3.peg.1747 | -
Diphosphomevalonate Decarboxylase, Cytosol | (R)-5-Diphosphomevalonate + ATP → ADP + carbon dioxide + Isopentenyl diphosphate + hydrogenphosphate | cytosol | - | 525278.3.peg.1748 | -
Isopentenyl-Diphosphate D-Isomerase | Isopentenyl diphosphate ⇌ Dimethylallyl diphosphate | cytosol | 5.3.3.2 | 525278.3.peg.1746 | -